Listeria_monocytogenes_SLCC_2378 (opencobra/cobratoolbox): Pyrimidine synthesis
Organism: Listeria monocytogenes
25 reactions and 15 genes.

1. Carbamoyl-Phosphate Synthase (Glutamine-Hydrolysing), EC 6.3.5.5
   2 ATP + L-glutamine + H2O + Bicarbonate -> 2 ADP + Carbamoyl phosphate + L-glutamate(1-) + 2 H+ + phosphate  (cytosol)
   Genes: 879088.6.peg.1860 and 879088.6.peg.1861

2. aspartate carbamoyltransferase, EC 2.1.3.2
   L-aspartate(1-) + Carbamoyl phosphate -> N-Carbamoyl-L-aspartate + H+ + phosphate  (cytosol)
   Genes: 879088.6.peg.1863

3. Dihydroorotase, EC 3.5.2.3
   (S)-dihydroorotate + H2O <-> N-Carbamoyl-L-aspartate + H+  (cytosol)
   Genes: 879088.6.peg.1862

4. CTP Synthase (Glutamine), EC 6.3.4.2
   ATP + L-glutamine + H2O + UTP -> ADP + CTP + L-glutamate(1-) + 2 H+ + phosphate  (cytosol)
   Genes: 879088.6.peg.2567

5. dihydoorotic acid dehydrogenase (quinone8)
   (S)-dihydroorotate + Ubiquinone-8 -> Orotate + Ubiquinol-8  (cytosol)
   Genes: 879088.6.peg.1859 and 879088.6.peg.1858

6. Orotidine-5-phosphate pyrophosphate phosphoribosyltransferase
   Orotate + 5-Phospho-alpha-D-ribose 1-diphosphate -> Orotidine 5-phosphate + Diphosphate  (cytosol)
   Genes: 879088.6.peg.1856

7. Orotidine-5-Phosphate Decarboxylase, EC 4.1.1.23
   H+ + Orotidine 5-phosphate -> CO2 + UMP  (cytosol)
   Genes: 879088.6.peg.1857

8. dihydroorotic acid (menaquinone-8)
   (S)-dihydroorotate + Menaquinone 8 -> Menaquinol 8 + Orotate  (cytosol)
   Genes: 879088.6.peg.1858 and 879088.6.peg.1859

9. Fumarate dependent DHORD, EC 1.3.98.1
   (S)-dihydroorotate + Fumarate -> Orotate + Succinate  (cytosol)

10. (S)-Dihydroorotateoxygen oxidoreductase, EC 1.3.99.11
   (S)-dihydroorotate + O2 -> Hydrogen peroxide + Orotate  (cytosol)
   Genes: 879088.6.peg.1859 and 879088.6.peg.1858

11. Uridine Kinase (ATP:Uridine), EC 2.7.1.213, 2.7.1.48
   ATP + Uridine -> ADP + H+ + UMP  (cytosol)
   Genes: 879088.6.peg.1519

12. cytidine kinase (dCTP:Cytidine)
   Cytidine + dCTP -> CMP + dCDP + H+  (cytosol)
   Genes: 879088.6.peg.1519

13. cytidine kinase (dUTP:Cytidine)
   Cytidine + dUTP -> CMP + dUDP + H+  (cytosol)
   Genes: 879088.6.peg.1519

14. cytidine kinase (dATP:Cytidine)
   Cytidine + dATP -> CMP + dADP + H+  (cytosol)
   Genes: 879088.6.peg.1519

15. cytidine kinase (dGTP:Cytidine)
   Cytidine + dGTP -> CMP + dGDP + H+  (cytosol)
   Genes: 879088.6.peg.1519

16. cytidine kinase (dTTP:Cytidine)
   Cytidine + dTTP -> CMP + dTDP + H+  (cytosol)
   Genes: 879088.6.peg.1519

17. uridine kinase (GTP:Uridine), EC 2.7.1.48
   GTP + Uridine -> GDP + H+ + UMP  (cytosol)
   Genes: 879088.6.peg.1519

18. Urik3, EC 2.7.1.48
   ITP(3-) + Uridine -> H+ + IDP(3-) + UMP  (cytosol)
   Genes: 879088.6.peg.1519

19. uridine kinase (UTP:Uridine)
   Uridine + UTP -> H+ + UDP + UMP  (cytosol)
   Genes: 879088.6.peg.1519

20. uridine kinase (dCTP:Uridine)
   dCTP + Uridine -> dCDP + H+ + UMP  (cytosol)
   Genes: 879088.6.peg.1519

21. uridine kinase (dUTP:Uridine)
   dUTP + Uridine -> dUDP + H+ + UMP  (cytosol)
   Genes: 879088.6.peg.1519

22. uridine kinase (dATP:Uridine)
   dATP + Uridine -> dADP + H+ + UMP  (cytosol)
   Genes: 879088.6.peg.1519

23. uridine kinase (dGTP:Uridine)
   dGTP + Uridine -> dGDP + H+ + UMP  (cytosol)
   Genes: 879088.6.peg.1519

24. uridine kinase (dTTP:Uridine)
   dTTP + Uridine -> dTDP + H+ + UMP  (cytosol)
   Genes: 879088.6.peg.1519

25. yUMP synthetase
   alpha-D-Ribose 5-phosphate + uracil <-> H2O + Pseudouridine 5-phosphate  (cytosol)
   Genes: (879088.6.peg.2607 and 879088.6.peg.1348) or (879088.6.peg.2348 and 879088.6.peg.1868 and 879088.6.peg.1975)

Genes: 879088.6.peg.1863, 879088.6.peg.1860, 879088.6.peg.1861, 879088.6.peg.2567, 879088.6.peg.1859, 879088.6.peg.1858, 879088.6.peg.1862, 879088.6.peg.1857, 879088.6.peg.1856, 879088.6.peg.1519, 879088.6.peg.2607, 879088.6.peg.1348, 879088.6.peg.2348, 879088.6.peg.1868, 879088.6.peg.1975